Cardiolipin Biosynthesis CL(i-15:0/18:0/a-21:0/a-21:0) (SMP0698619)

Organism: Rattus norvegicus
Category: Metabolite Pathway / Metabolic
Propagated by homology from SMP0240429

Summary
Cardiolipin (CL) is an important component of the inner mitochondrial membrane where it constitutes about 20% of the total lipid composition. It is essential for the optimal function of numerous enzymes that are involved in mitochondrial energy metabolism (Wikipedia). Cardiolipin biosynthesis occurs mainly in the mitochondria, but there also exists an alternative synthesis route for CDP-diacylglycerol that takes place in the endoplasmic reticulum. This second route may supplement this pathway. All membrane-localized enzymes are coloured dark green in the image. First, dihydroxyacetone phosphate (or glycerone phosphate) from glycolysis is used by the cytosolic enzyme glycerol-3-phosphate dehydrogenase [NAD(+)] to synthesize sn-glycerol 3-phosphate. Second, the mitochondrial outer membrane enzyme glycerol-3-phosphate acyltransferase esterifies an acyl-group to the sn-1 position of sn-glycerol 3-phosphate to form 1-acyl-sn-glycerol 3-phosphate (lysophosphatidic acid or LPA). Third, the enzyme 1-acyl-sn-glycerol-3-phosphate acyltransferase converts LPA into phosphatidic acid (PA or 1,2-diacyl-sn-glycerol 3-phosphate) by esterifying an acyl-group to the sn-2 position of the glycerol backbone. PA is then transferred to the inner mitochondrial membrane to continue cardiolipin synthesis. Fourth, magnesium-dependent phosphatidate cytidylyltransferase catalyzes the conversion of PA into CDP-diacylglycerol. Fifth, CDP-diacylglycerol--glycerol-3-phosphate 3-phosphatidyltransferase synthesizes phosphatidylglycerophosphate (PGP). Sixth, phosphatidylglycerophosphatase and protein-tyrosine phosphatase dephosphorylates PGP to form phosphatidylglycerol (PG). Last, cardiolipin synthase catalyzes the synthesis of cardiolipin by transferring a phosphatidyl group from a second CDP-diacylglycerol to PG. It requires a divalent metal cation cofactor.

References
PMID 15057822, PMID 22673903, PMID 15489334, PMID 15632090